One subsystem of AGORA2 Bacillus cereus BAG1X2 3, a genome-scale metabolic model of Bacillus cereus BAG1X2 3, version 2.01: 23 reactions and 37 genes.

- ATP + 2-deoxy-D-ribose => 2-deoxy-D-ribose 5-phosphate(2-) + ADP + H+ in the cytosol. Deoxyribokinase (EC 2.7.1.15), encoded by WP_016083522.1 or ICM_RS29580.
- 2-deoxy-D-ribose 5-phosphate(2-) <=> Acetaldehyde + Glyceraldehyde 3-phosphate in the cytosol. 2-Deoxy-D-ribose-5-phosphate acetaldehyde-lyase (EC 4.1.2.4), encoded by ICM_RS06120.
- Glyceraldehyde 3-phosphate + Sedoheptulose 7-phosphate <=> D-Erythrose 4-phosphate + D-Fructose 6-phosphate in the cytosol. Transaldolase (EC 2.2.1.2), encoded by 1053175.3.3895_41.peg or 1053175.3.606_41.peg.
- Sedoheptulose 1,7-bisphosphate <=> Dihydroxyacetone phosphate + D-Erythrose 4-phosphate in the cytosol. Sedoheptulose 1,7-bisphosphate D-glyceraldehyde-3-phosphate-lyase (EC 4.1.2.13), encoded by ICM_RS23435.
- D-Erythrose 4-phosphate + D-xylulose 5-phosphate(2-) <=> D-Fructose 6-phosphate + Glyceraldehyde 3-phosphate in the cytosol. Transketolase (EC 2.2.1.1), encoded by 1053175.3.3897_42.peg or 1053175.3.4251_42.peg.
- H+ + Thiamine diphosphate + D-xylulose 5-phosphate(2-) <=> alpha,beta-Dihydroxyethyl-ThDP + Glyceraldehyde 3-phosphate in the cytosol. D-xylulose-5-phosphate:thiamin diphosphate glycolaldehydetransferase, encoded by WP_016080324.1.
- alpha-D-Ribose 5-phosphate + D-xylulose 5-phosphate(2-) <=> Glyceraldehyde 3-phosphate + Sedoheptulose 7-phosphate in the cytosol. Transketolase (EC 2.2.1.1), encoded by 1053175.3.3897_42.peg or 1053175.3.4251_42.peg.
- ATP + Sedoheptulose 7-phosphate => ADP + H+ + Sedoheptulose 1,7-bisphosphate in the cytosol. ATPSedoheptulose 7-phosphate 1-phosphotransferase (EC 2.7.1.11), encoded by ICM_RS19740 or (WP_016079531.1 or ICM_RS00055 or ICM_RS00050).
- 2-Deoxy-D-ribose 1-phosphate <=> 2-deoxy-D-ribose 5-phosphate(2-) in the cytosol. 2-Deoxy-D-Ribose 1-Phosphate 1, 5-Phosphomutase Ec:5.4.2.7, encoded by (ICM_RS17265 or WP_016080381.1) or (WP_000902145.1 or ICM_RS08270).
- beta-D-glucose 6-phosphate + NADP+ <=> 6-phospho-D-glucono-1,5-lactone + H+ + NADPH in the cytosol. beta-D-Glucose-6-phosphateNADP+ 1-oxoreductase (EC 1.1.1.49), encoded by 1053175.3.3898_46.peg.
- 6-phospho-D-glucono-1,5-lactone + H2O => 6-Phospho-D-gluconate + H+ in the cytosol. 6-Phosphogluconolactonase (EC 3.1.1.31), encoded by 1053175.3.3892_32.peg.
- 6-Phospho-D-gluconate + NADP+ => CO2 + NADPH + D-ribulose 5-phosphate(2-) in the cytosol. Phosphogluconate Dehydrogenase (EC 1.1.1.351, 1.1.1.44), encoded by 1053175.3.2790_18.peg or 1053175.3.3896_18.peg.
- D-ribulose 5-phosphate(2-) <=> D-xylulose 5-phosphate(2-) in the cytosol. Ribulose 5-Phosphate 3-Epimerase (EC 5.1.3.1), encoded by (ICM_RS16020 or WP_000589974.1) or (ICM_RS03100 or ICM_RS25775 or WP_016082450.1 or WP_016083394.1).
- alpha-D-Ribose 5-phosphate <=> D-ribulose 5-phosphate(2-) in the cytosol. Ribose-5-Phosphate Isomerase (EC 5.3.1.6), encoded by 1053175.3.3354_39.peg or 1053175.3.5895_40.peg.
- D-Glucose 6-phosphate + NADP+ => 6-phospho-D-glucono-1,5-lactone + H+ + NADPH in the cytosol. glucose 6-phosphate dehydrogenase, encoded by 1053175.3.3898_46.peg.
- beta D-glucose + NAD+ <=> Gluconolactone + H+ + NADH in the cytosol. beta-D-Glucose:NAD+ 1-oxoreductase (EC 1.1.1.47), encoded by 1053175.3.5314_16.peg.
- Gluconolactone + H2O <=> D-gluconate + H+ in the cytosol. D-Glucono-1,5-lactone lactonohydrolase (EC 3.1.1.17), encoded by ICM_RS09605.
- ATP + D-gluconate => 6-Phospho-D-gluconate + ADP + H+ in the cytosol. gluconokinase (EC 2.7.1.12), encoded by (ICM_RS08130 or ICM_RS13420) or (ICM_RS08130 or ICM_RS13420).
- beta D-glucose + NADP+ <=> Gluconolactone + H+ + NADPH in the cytosol. beta-D-Glucose:NADP+ 1-oxoreductase (EC 1.1.1.47), encoded by 1053175.3.5314_16.peg.
- alpha-D-Ribose 1-phosphate <=> alpha-D-Ribose 5-phosphate in the cytosol. Phosphopentomutase (EC 5.4.2.-, 5.4.2.2, 5.4.2.7), encoded by (ICM_RS17265 or WP_016080381.1) or (WP_000902145.1 or ICM_RS08270).
- ATP + alpha-D-Ribose 5-phosphate <=> AMP + H+ + 5-Phospho-alpha-D-ribose 1-diphosphate in the cytosol. Phosphoribosylpyrophosphate Synthetase (EC 2.7.6.1), encoded by WP_000107420.1 or ICM_RS00210.
- ATP + D-ribose => ADP + H+ + alpha-D-Ribose 5-phosphate in the cytosol. Ribokinase (EC 2.7.1.15), encoded by ICM_RS29580 or WP_016083522.1.
- ATP + D-ribulose => ADP + H+ + D-ribulose 5-phosphate(2-) in the cytosol. D-Ribulokinase (EC 2.7.1.47), encoded by ICM_RS28385 or WP_016083677.1.

Genes: WP_016083522.1, ICM_RS29580, ICM_RS06120, ICM_RS23435, ICM_RS09605, 1053175.3.3898_46.peg, 1053175.3.2790_18.peg, 1053175.3.3896_18.peg, ICM_RS08130, ICM_RS13420, 1053175.3.5314_16.peg, ICM_RS19740, WP_016079531.1, ICM_RS00055, ICM_RS00050, 1053175.3.3892_32.peg, ICM_RS17265, WP_016080381.1, WP_000902145.1, ICM_RS08270, WP_000107420.1, ICM_RS00210, ICM_RS28385, WP_016083677.1, ICM_RS16020, WP_000589974.1, ICM_RS03100, ICM_RS25775, WP_016082450.1, WP_016083394.1, 1053175.3.3354_39.peg, 1053175.3.5895_40.peg, 1053175.3.3895_41.peg, 1053175.3.606_41.peg, WP_016080324.1, 1053175.3.3897_42.peg, 1053175.3.4251_42.peg

Subsystem: Pentose phosphate pathway